Model Exported from COBRA Toolbox (emilpaulitz/PCM): MetaCyc:pyrimidine deoxyribonucleotides de novo biosynthesis II
Organism: an organism or community that the file does not name
4 reactions and 1 gene.

- Adenosine 5-triphosphate + H+, proton + dTDP ⇌ Adenosine 5-diphosphate + dTTP in the chloroplast. ATP:dTDP phosphotransferase (EC 2.7.4.6), encoded by EPI10_017503.
- H2O, water + H+, proton + dUTP → Diphosphate, Pyrophosphate + dUMP in the chloroplast. dUTP nucleotidohydrolase (EC 3.6.1.23), encoded by unknown gene. Evidence and GPR from Uniprot or BRENDA
- Formate + Uridine triphosphate + H+, proton → H2O, water + CO2, carbon dioxide + dUTP in the chloroplast. UTP:formate 2'-oxidoreductase (EC 1.1.98.6), no gene assigned. Evidence and GPR from Uniprot or BRENDA
- H2O, water + dCTP → Ammonia + 3 H+, proton + dUTP in the chloroplast. dCTP aminohydrolase (EC 3.5.4.13), no gene assigned. Evidence and GPR from Uniprot or BRENDA